bifermentans_gapfilled_from_cdiff_metabolomics_qc (Massachusetts-Host-Microbiome-Center/nmr-cdiff): Histidine metabolism
Organism: an organism or community that the file does not name
7 reactions.
The model file names no subsystems; reactions are grouped by the subsystem or pathway that their identifiers have in BiGG, VMH, KEGG or MetaCyc, so a group may be only a fragment of its pathway.

- L-Histidine → NH3 + Urocanate in the cytosol. L-histidine ammonia-lyase (urocanate-forming) (EC 4.3.1.3), no gene assigned.
- H+ + 4-Imidazolone-5-propanoate ⇌ H2O + Urocanate in the cytosol. 4,5-Dihydro-4-oxo-5-imidazolepropanoate hydro-lyase (EC 4.2.1.49), no gene assigned.
- H2O + H+ + 4-Imidazolone-5-propanoate → N-Formimino-L-glutamate in the cytosol. 4-imidazolone-5-propanoate amidohydrolase (EC 3.5.2.7), no gene assigned.
- L-Glutamate + 5-Formiminotetrahydrofolate ⇌ Tetrahydrofolate + N-Formimino-L-glutamate in the cytosol. 5-Formiminotetrahydrofolate:L-glutamate N-formiminotransferase (EC 2.1.2.5), no gene assigned.
- H2O + NAD + Imidazole acetaldehyde → NADH + 2 H+ + 4-Imidazoleacetate in the cytosol. Imidazole acetaldehyde:NAD+ oxidoreductase (EC 1.2.1.3), no gene assigned.
- 2-Oxoglutarate + L-Histidine → L-Glutamate + Imidazole pyruvate in the cytosol. L-histidine:2-oxoglutarate aminotransferase (EC 2.6.1.38), no gene assigned.
- NADH + 2 H+ + Imidazole pyruvate → NAD + Imidazole lactate in the cytosol. rxn03330 (EC 1.1.1.111), no gene assigned.